Arginine and proline metabolism in Pantoea sp. A4
Subsystem of Pantoea_sp_A4 (RamanLab/Metabolic-Modelling-of-the-ISS-Microbiome), a genome-scale metabolic model of Pantoea sp. A4. It holds 4 reactions.
The model file names no subsystems; reactions are grouped by the subsystem or pathway that their identifiers have in BiGG, VMH, KEGG or MetaCyc, so a group may be only a fragment of its pathway.

- L-Glutamate5-semialdehyde -> H2O + H+ + 1-Pyrroline-5-carboxylate in the cytosol. L-glutamate 5-semialdehyde dehydratase (spontaneous), no gene assigned. Rhea 28237; KEGG R03314; MetaNetX MNXR99897, MNXR139188.
- H2O + L-Arginine -> Urea + Ornithine in the cytosol. L-Arginine amidinohydrolase (EC 3.5.3.1), no gene assigned. Rhea 20572; KEGG R00551; MetaNetX MNXR95945.
- Ornithine -> L-Proline + NH3 in the cytosol. L-ornithine ammonia-lyase (cyclizing; L-proline-forming) (EC 4.3.1.12), no gene assigned. Rhea 24371, 24369; KEGG R00671; MetaNetX MNXR102218.
- H2O + Agmatine -> Urea + Putrescine in the cytosol. Agmatine amidinohydrolase (EC 3.5.3.11), no gene assigned. Rhea 13932; KEGG R01157; MetaNetX MNXR95554.